model_Tgondii_diamond (BioSystemsUM/merlinv4_paper): Fatty acid elongation
Organism: Toxoplasma gondii ME49
25 reactions and 11 genes.

- (S)-Hydroxyhexanoyl-CoA <-> H2O + trans-Hex-2-enoyl-CoA in the inside. (S)-Hydroxyhexanoyl-CoA <=> trans-Hex-2-enoyl-CoA + H2O (EC 4.2.1.74, 4.2.1.17), encoded by TGME49_317705 or TGME49_242390.
- trans-Hex-2-enoyl-CoA + H+ + NADPH <-> Hexanoyl-CoA + NADP+ in the inside. trans-Hex-2-enoyl-CoA + NADPH + H+ <=> Hexanoyl-CoA + NADP+ (EC 1.3.1.38, 1.3.1.8), encoded by TGME49_289240.
- Hexanoyl-CoA + Acetyl-CoA <-> 3-Oxooctanoyl-CoA + CoA in the inside. Hexanoyl-CoA + Acetyl-CoA <=> CoA + 3-Oxooctanoyl-CoA (EC 2.3.1.16), encoded by TGME49_273740.
- Octanoyl-CoA + Acetyl-CoA <-> 3-Oxodecanoyl-CoA + CoA in the inside. Octanoyl-CoA + Acetyl-CoA <=> CoA + 3-Oxodecanoyl-CoA (EC 2.3.1.16), encoded by TGME49_273740.
- Very-long-chain (3R)-3-hydroxyacyl-CoA <-> H2O + Very-long-chain trans-2,3-dehydroacyl-CoA in the inside. Very-long-chain (3R)-3-hydroxyacyl-CoA <=> Very-long-chain trans-2,3-dehydroacyl-CoA + H2O (EC 4.2.1.134), encoded by TGME49_311290.
- Very-long-chain acyl-CoA + NADP+ <-> H+ + Very-long-chain trans-2,3-dehydroacyl-CoA + NADPH in the inside. Very-long-chain acyl-CoA + NADP+ <=> Very-long-chain trans-2,3-dehydroacyl-CoA + NADPH + H+ (EC 1.3.1.93), encoded by TGME49_285240.
- Lauroyl-CoA + Acetyl-CoA <-> 3-Oxotetradecanoyl-CoA + CoA in the inside. Lauroyl-CoA + Acetyl-CoA <=> CoA + 3-Oxotetradecanoyl-CoA (EC 2.3.1.16), encoded by TGME49_273740.
- H2O + Palmitoyl-CoA <-> Hexadecanoic acid + CoA in the inside. Palmitoyl-CoA + H2O <=> CoA + Hexadecanoic acid (EC 3.1.2.22, 3.1.2.2), encoded by TGME49_223510 or TGME49_262490.
- Tetradecanoyl-CoA + Acetyl-CoA <-> 3-Oxopalmitoyl-CoA + CoA in the inside. Tetradecanoyl-CoA + Acetyl-CoA <=> CoA + 3-Oxopalmitoyl-CoA (EC 2.3.1.155, 2.3.1.16), encoded by TGME49_273740.
- Octanoyl-CoA + NADP+ <-> trans-Oct-2-enoyl-CoA + H+ + NADPH in the inside. Octanoyl-CoA + NADP+ <=> trans-Oct-2-enoyl-CoA + NADPH + H+ (EC 1.3.1.38, 1.3.1.8), encoded by TGME49_289240.
- (S)-3-Hydroxyoctanoyl-CoA <-> trans-Oct-2-enoyl-CoA + H2O in the inside. (S)-3-Hydroxyoctanoyl-CoA <=> trans-Oct-2-enoyl-CoA + H2O (EC 4.2.1.74, 4.2.1.17), encoded by TGME49_242390 or TGME49_317705.
- NADP+ + Lauroyl-CoA <-> H+ + NADPH + 2-trans-Dodecenoyl-CoA in the inside. Lauroyl-CoA + NADP+ <=> 2-trans-Dodecenoyl-CoA + NADPH + H+ (EC 1.3.1.38, 1.3.1.8), encoded by TGME49_289240.
- (S)-3-Hydroxydodecanoyl-CoA <-> H2O + 2-trans-Dodecenoyl-CoA in the inside. (S)-3-Hydroxydodecanoyl-CoA <=> 2-trans-Dodecenoyl-CoA + H2O (EC 4.2.1.74, 4.2.1.17), encoded by TGME49_242390 or TGME49_317705.
- Acyl-CoA + Acetyl-CoA <-> 3-Oxoacyl-CoA + CoA in the inside. Acyl-CoA + Acetyl-CoA <=> CoA + 3-Oxoacyl-CoA (EC 2.3.1.16), encoded by TGME49_273740.
- (S)-3-Hydroxyhexadecanoyl-CoA <-> H2O + trans-Hexadec-2-enoyl-CoA in the inside. (S)-3-Hydroxyhexadecanoyl-CoA <=> trans-Hexadec-2-enoyl-CoA + H2O (EC 4.2.1.74, 4.2.1.17), encoded by TGME49_242390 or TGME49_317705.
- NADP+ + Palmitoyl-CoA <-> H+ + trans-Hexadec-2-enoyl-CoA + NADPH in the inside. Palmitoyl-CoA + NADP+ <=> trans-Hexadec-2-enoyl-CoA + NADPH + H+ (EC 1.3.1.38, 1.3.1.8), encoded by TGME49_289240.
- NADP+ + Tetradecanoyl-CoA <-> H+ + NADPH + trans-Tetradec-2-enoyl-CoA in the inside. Tetradecanoyl-CoA + NADP+ <=> trans-Tetradec-2-enoyl-CoA + NADPH + H+ (EC 1.3.1.38, 1.3.1.8), encoded by TGME49_289240.
- (S)-3-Hydroxytetradecanoyl-CoA <-> H2O + trans-Tetradec-2-enoyl-CoA in the inside. (S)-3-Hydroxytetradecanoyl-CoA <=> trans-Tetradec-2-enoyl-CoA + H2O (EC 4.2.1.74, 4.2.1.17), encoded by TGME49_242390 or TGME49_317705.
- Very-long-chain acyl-CoA + Malonyl-CoA <-> Very-long-chain 3-oxoacyl-CoA + CO2 + CoA in the inside. Very-long-chain acyl-CoA + Malonyl-CoA <=> Very-long-chain 3-oxoacyl-CoA + CO2 + CoA (EC 2.3.1.199), encoded by TGME49_242380 or TGME49_205350 or TGME49_253880.
- NADP+ + Decanoyl-CoA <-> H+ + NADPH + trans-Dec-2-enoyl-CoA in the inside. Decanoyl-CoA + NADP+ <=> trans-Dec-2-enoyl-CoA + NADPH + H+ (EC 1.3.1.38, 1.3.1.8), encoded by TGME49_289240.
- (S)-Hydroxydecanoyl-CoA <-> H2O + trans-Dec-2-enoyl-CoA in the inside. (S)-Hydroxydecanoyl-CoA <=> trans-Dec-2-enoyl-CoA + H2O (EC 4.2.1.74, 4.2.1.17), encoded by TGME49_317705 or TGME49_242390.
- NADP+ + Acyl-CoA <-> H+ + NADPH + trans-2,3-Dehydroacyl-CoA in the inside. Acyl-CoA + NADP+ <=> trans-2,3-Dehydroacyl-CoA + NADPH + H+ (EC 1.3.1.38), encoded by TGME49_289240.
- (3S)-3-Hydroxyacyl-CoA <-> H2O + trans-2,3-Dehydroacyl-CoA in the inside. (3S)-3-Hydroxyacyl-CoA <=> trans-2,3-Dehydroacyl-CoA + H2O (EC 4.2.1.74, 4.2.1.17), encoded by TGME49_242390 or TGME49_317705.
- Decanoyl-CoA + Acetyl-CoA <-> CoA + 3-Oxododecanoyl-CoA in the inside. Decanoyl-CoA + Acetyl-CoA <=> CoA + 3-Oxododecanoyl-CoA (EC 2.3.1.16), encoded by TGME49_273740.
- Butanoyl-CoA + Acetyl-CoA <-> 3-Oxohexanoyl-CoA + CoA in the inside. Acetyl-CoA + Butanoyl-CoA <=> CoA + 3-Oxohexanoyl-CoA (EC 2.3.1.9, 2.3.1.16), encoded by TGME49_273740.